beta-Alanine metabolism - Polynucleobacter sp. TUM22923
KEGG pathway polt00410
Organism: Polynucleobacter sp. TUM22923 (Prokaryotes > Bacteria > Betaproteobacteria > Polynucleobacter)
The steps and any description are KEGG's general ones. This genome's genes are matched to them by orthology.
Only part of this genome's gene assignments is listed here.
Class: Metabolism > Metabolism of other amino acids

Reactions
* Propenoyl-CoA <=> 3-Hydroxypropionyl-CoA. 3-Hydroxypropionyl-CoA <=> Propenoyl-CoA + H2O (R03045, EC 4.2.1.17). Catalysed by enoyl-CoA hydratase: paaF (TUM22923_01480).
* 3-Oxopropanoate => Acetyl-CoA. 3-Oxopropanoate + CoA + NAD+ <=> Acetyl-CoA + CO2 + NADH + H+ (R00705, EC 1.2.1.18, 1.2.1.27). Catalysed by malonate-semialdehyde dehydrogenase (acetylating) / methylmalonate-semialdehyde dehydrogenase: mmsA (TUM22923_06550).
* 3-Oxopropanoate => Acetyl-CoA. 3-Oxopropanoate + CoA + NADP+ <=> Acetyl-CoA + CO2 + NADPH + H+ (R00706, EC 1.2.1.18). Catalysed by malonate-semialdehyde dehydrogenase (acetylating) / methylmalonate-semialdehyde dehydrogenase: mmsA.
* beta-Alanine => Pantothenate. ATP + (R)-Pantoate + beta-Alanine <=> AMP + Diphosphate + Pantothenate (R02473, EC 6.3.2.1). Catalysed by pantoate--beta-alanine ligase: panC (TUM22923_04260).
* L-Aspartate => beta-Alanine. L-Aspartate <=> beta-Alanine + CO2 (R00489, EC 4.1.1.11). Catalysed by aspartate 1-decarboxylase: panD (TUM22923_05640).
* Malonyl-CoA => Acetyl-CoA. Malonyl-CoA <=> Acetyl-CoA + CO2 (R00233, EC 4.1.1.9). Catalysed by malonyl-CoA decarboxylase: TUM22923_04130.
